phospholipid biosynthesis CL(16:0/19:0cycv8c/14:0/19:0cycv8c) (PW001390)

Organism: Escherichia coli K-12 MG1655
Source: ECMDB

Proteins:
1-acyl-sn-glycerol-3-phosphate acyltransferase (plsC, b3018, P26647); Acyl carrier protein (acpP, b1094, P0A6A8); CDP-diacylglycerol--glycerol-3-phosphate 3-phosphatidyltransferase (pgsA, b1912, P0ABF8); CDP-diacylglycerol--serine O-phosphatidyltransferase (pssA, b2585, P23830); Cardiolipin synthase C (clsC, b1046, P75919); Glycerol-3-phosphate acyltransferase (plsB, b4041, P0A7A7); Glycerol-3-phosphate dehydrogenase [NAD(P)+] (gpsA, b3608, P0A6S7); Phosphatidate cytidylyltransferase (cdsA, b0175, P0ABG1); Phosphatidylglycerophosphatase A (pgpA, b0418, P18200); Phosphatidylglycerophosphatase B (pgpB, b1278, P0A924)

Metabolites:
CDP-DG(14:0/19:0cycv8c); CDP-DG(19:1(9Z)/18:1(9Z)); CL(16:0/19:0cycv8c/14:0/19:0cycv8c); Carbon dioxide; Coenzyme A; Cytidine monophosphate; Cytidine triphosphate; DG(14:0/19:0cycv8c/0:0); DG(19:1(9Z)/18:1(9Z)/0:0); Dihydroxyacetone phosphate; Ethanolamine; Glycerol 3-phosphate; Hydrogen ion; L-Serine; LPA(18:1(9Z)/0:0); NADP; NADPH; Octadecenoyl-CoA (N-C18:1CoA); PE(19:iso/19:iso); PG(14:0/16:0); PGP(14:0/14:0); PGP(18:1(9Z)/18:1(9Z)); PS(19:iso/18:1(9Z)); PS(19:iso/19:iso); Phosphate; Pyrophosphate; Stearoyl-CoA; Water

Reactions of these enzymes among the pathway's metabolites:
1. Dihydroxyacetone phosphate + Hydrogen Ion + NADPH => NADP + Glycerol 3-phosphate; enzyme: Glycerol-3-phosphate dehydrogenase [NAD(P)+] (gpsA)
2. DG(19:1(9Z)/18:1(9Z)/0:0) + Hydrogen Ion + Cytidine triphosphate => Pyrophosphate + CDP-DG(19:1(9Z)/18:1(9Z)); enzyme: Phosphatidate cytidylyltransferase (cdsA)
3. CDP-DG(19:1(9Z)/18:1(9Z)) + Glycerol 3-phosphate => Hydrogen Ion + Cytidine monophosphate + PGP(18:1(9Z)/18:1(9Z)); enzyme: CDP-diacylglycerol--glycerol-3-phosphate 3-phosphatidyltransferase (pgsA)
4. CDP-DG(19:1(9Z)/18:1(9Z)) + Glycerol 3-phosphate => PGP(14:0/14:0) + Cytidine monophosphate + Hydrogen Ion; enzyme: CDP-diacylglycerol--glycerol-3-phosphate 3-phosphatidyltransferase (pgsA)
5. PGP(14:0/14:0) + Water => Phosphate + PG(14:0/16:0); enzyme: Phosphatidylglycerophosphatase A (pgpA), Phosphatidylglycerophosphatase B (pgpB)